Cardiolipin Biosynthesis CL(18:0/18:3(9Z,12Z,15Z)/20:0/20:4(8Z,11Z,14Z,17Z)) (SMP0099255, PW100278)

Organism: Drosophila melanogaster
Category: Metabolic

Description
Cardiolipin (CL) is an important component of the inner mitochondrial membrane where it constitutes about 20% of the total lipid composition. It is essential for the optimal function of numerous enzymes that are involved in mitochondrial energy metabolism (Wikipedia). Cardiolipin biosynthesis occurs mainly in the mitochondria, but there also exists an alternative synthesis route for CDP-diacylglycerol that takes place in the endoplasmic reticulum. This second route may supplement this pathway. All membrane-localized enzymes are coloured dark green in the image. First, dihydroxyacetone phosphate (or glycerone phosphate) from glycolysis is used by the cytosolic enzyme glycerol-3-phosphate dehydrogenase [NAD(+)] to synthesize sn-glycerol 3-phosphate. Second, the mitochondrial outer membrane enzyme glycerol-3-phosphate acyltransferase esterifies an acyl-group to the sn-1 position of sn-glycerol 3-phosphate to form 1-acyl-sn-glycerol 3-phosphate (lysophosphatidic acid or LPA). Third, the enzyme 1-acyl-sn-glycerol-3-phosphate acyltransferase converts LPA into phosphatidic acid (PA or 1,2-diacyl-sn-glycerol 3-phosphate) by esterifying an acyl-group to the sn-2 position of the glycerol backbone. PA is then transferred to the inner mitochondrial membrane to continue cardiolipin synthesis. Fourth, magnesium-dependent phosphatidate cytidylyltransferase catalyzes the conversion of PA into CDP-diacylglycerol. Fifth, CDP-diacylglycerol--glycerol-3-phosphate 3-phosphatidyltransferase synthesizes phosphatidylglycerophosphate (PGP). Sixth, phosphatidylglycerophosphatase and protein-tyrosine phosphatase dephosphorylates PGP to form phosphatidylglycerol (PG). Last, cardiolipin synthase catalyzes the synthesis of cardiolipin by transferring a phosphatidyl group from a second CDP-diacylglycerol to PG. It requires a divalent metal cation cofactor.

Reactions and transport
1. NADH + Dihydroxyacetone phosphate + Hydrogen Ion => NAD + Glycerol 3-phosphate; catalyst: Glycerol-3-phosphate dehydrogenase [NAD(+)], cytoplasmic (Gpdh)
2. Stearoyl-CoA + Glycerol 3-phosphate => Coenzyme A + LPA(18:0/0:0); catalyst: BcDNA.GH07066 (mino)
3. LPA(18:0/0:0) + alpha-Linolenoyl-CoA => PA(18:0/18:3(9Z,12Z,15Z)) + Coenzyme A; catalyst: 1-acyl-sn-glycerol-3-phosphate acyltransferase (Agpat1)
4. Transport: PA(18:0/18:3(9Z,12Z,15Z)) [Mitochondrial Outer Membrane] => PA(18:0/18:3(9Z,12Z,15Z)) [Mitochondrial Inner Membrane]
5. PA(18:0/18:3(9Z,12Z,15Z)) + Cytidine triphosphate => CDP-DG(18:0/18:3(9Z,12Z,15Z)) + Pyrophosphate; catalyst: Phosphatidate cytidylyltransferase (CdsA-RA); EC 2.7.7.41
6. CDP-DG(18:0/18:3(9Z,12Z,15Z)) + Glycerol 3-phosphate => Cytidine monophosphate + PGP(18:0/18:3(9Z,12Z,15Z)); catalyst: CDP-diacylglycerol--glycerol-3-phosphate 3-phosphatidyltransferase (PL D); EC 2.7.8.5
7. Water + PGP(18:0/18:3(9Z,12Z,15Z)) => Phosphate + PG(18:0/18:3(9Z,12Z,15Z)); catalyst: Phosphatidylglycerophosphatase and protein-tyrosine phosphatase 1 (PTPMT1)
8. CDP-DG(20:0/20:4(8Z,11Z,14Z,17Z)) + PG(18:0/18:3(9Z,12Z,15Z)) => Cytidine monophosphate + CL(18:0/18:3(9Z,12Z,15Z)/20:0/20:4(8Z,11Z,14Z,17Z)); catalyst: Probable cardiolipin synthase (CMP-forming) (CLS)

Linked pathways
Glycolysis via Dihydroxyacetone phosphate

Proteins
Phosphatidate cytidylyltransferase (CdsA-RA, B6IDT4); BcDNA.GH07066 (mino, Q9Y137); 1-acyl-sn-glycerol-3-phosphate acyltransferase (Agpat1, Q9VYJ4); Glycerol-3-phosphate dehydrogenase [NAD(+)], cytoplasmic (Gpdh, Q9VML0); CDP-diacylglycerol--glycerol-3-phosphate 3-phosphatidyltransferase (PL D, Q9VE36); Phosphatidylglycerophosphatase and protein-tyrosine phosphatase 1 (PTPMT1, Q9VCI6); Probable cardiolipin synthase (CMP-forming) (CLS, Q9VBN4)

Metabolites
CDP-DG(18:0/18:3(9Z,12Z,15Z)); CDP-DG(20:0/20:4(8Z,11Z,14Z,17Z)); CL(18:0/18:3(9Z,12Z,15Z)/20:0/20:4(8Z,11Z,14Z,17Z)); Coenzyme A; Cytidine monophosphate; Cytidine triphosphate; Dihydroxyacetone phosphate; Glycerol 3-phosphate; Hydrogen Ion; LPA(18:0/0:0); NAD; NADH; PA(18:0/18:3(9Z,12Z,15Z)); PG(18:0/18:3(9Z,12Z,15Z)); PGP(18:0/18:3(9Z,12Z,15Z)); Phosphate; Pyrophosphate; Stearoyl-CoA; Water; alpha-Linolenoyl-CoA